SRR9222461.asm1 (Gibbons-Lab/2021_microbiome_course_data): Fatty Acid Metabolism
Organism: an organism or community that the file does not name
74 reactions and 9 genes.
The model file names no subsystems; reactions are grouped by the subsystem or pathway that their identifiers have in BiGG, VMH, KEGG or MetaCyc, so a group may be only a fragment of its pathway.

reaction | equation | compartment | EC | gene rule | PMID
Acyl CoA dehydrogenase  acyl CoA dehydrogenase  oleicyl CoA   C181d9 | FAD + Octadecenoyl-CoA (n-C18:1CoA) <-> FADH2 + Trans cis octadeca 2 9 dienoyl CoA | cytosol | - | - | -
3 hydroxyacyl CoA dehydratase  3 hydroxy  9Z  octadecenyl CoA | S 3 hydroxy 9Z octadecenyl CoA <-> H2O + Trans cis octadeca 2 9 dienoyl CoA | cytosol | - | k141_77_112 | -
3 hydroxyacyl CoA dehydratase  3 hydroxy  11Z  octadecenyl CoA | 3 hydroxy 11Z octadecenyl CoA <-> H2O + Trans cis octadeca 2 11 dienoyl CoA | cytosol | - | k141_77_112 | -
Acyl CoA dehydrogenase  vaccenyl CoA | FAD + Vaccenyl coenzyme A <-> FADH2 + Trans cis octadeca 2 11 dienoyl CoA | cytosol | - | - | -
3 hydroxyacyl CoA dehydratase  3 hydroxy  9Z  hexadecenyl CoA | S 3 hydroxy 9Z hexadecenyl CoA <-> H2O + (E)-hexadec-2-enoyl-CoA | cytosol | - | k141_77_112 | -
Acyl CoA dehydrogenase  cis hexadec 9 enoyl CoA | FAD + Hexadecenoyl-CoA (n-C16:1CoA) <-> FADH2 + (E)-hexadec-2-enoyl-CoA | cytosol | - | - | -
3 hydroxyacyl CoA dehydratase  3 hydroxy  7Z  tetradecenyl CoA | S 3 hydroxy 7Z tetradecenyl CoA <-> H2O + Trans cis tetradeca 2 7 dienoyl CoA | cytosol | - | k141_77_112 | -
Acyl CoA dehydrogenase  cis tetradec 7 enoyl CoA | FAD + Tetradecenoyl-CoA (n-C14:1CoA) <-> FADH2 + Trans cis tetradeca 2 7 dienoyl CoA | cytosol | - | - | -
3 hydroxyacyl CoA dehydratase  3 hydroxy  5Z  dodedecenyl CoA | S 3 hydroxy 5Z dodedecenyl CoA <-> Trans cis dodedeca 2 5 dienoyl CoA + H2O | cytosol | - | k141_77_112 | -
Acyl CoA dehydrogenase  cis dodedec 5 enoyl CoA  C121d5 | Cis dodedec 5 enoyl CoA + FAD + H+ <-> Trans cis dodedeca 2 5 dienoyl CoA + FADH2 | cytosol | - | - | -
3 hydroxyacyl CoA dehydratase  3 hydroxy  7Z  hexadecenyl CoA | S 3 hydroxy 7Z hexadecenyl CoA <-> H2O + Trans cis hexadeca 2 7 dienoyl CoA | cytosol | - | k141_77_112 | -
Acyl CoA dehydrogenase  cis hexadec 7 enoyl CoA | FAD + Cis hexadec 7 enoyl CoA <-> FADH2 + Trans cis hexadeca 2 7 dienoyl CoA | cytosol | - | - | -
3 hydroxyacyl CoA dehydratase  3 hydroxy  5Z  tetradecenyl CoA | 3-hydroxy-(5Z)-dodecenoyl-CoA <-> H2O + Trans cis tetradeca 2 5 dienoyl CoA | cytosol | - | k141_77_112 | -
Acyl CoA dehydrogenase  cis tetradec 5 enoyl CoA | FAD + Cis tetradec 5 enoyl CoATetradecenoyl CoA n C141d5CoA <-> FADH2 + Trans cis tetradeca 2 5 dienoyl CoA | cytosol | - | - | -
3 hydroxyacyl CoA dehydratase  3 hydroxy  9Z 12Z  octadec dienyl CoA | S 3 hydroxy 9Z 12Z octadecedienyl CoA <-> H2O + Trans cis cis octadeca 2 9 12 trienoyl CoA | cytosol | - | k141_77_112 | -
Acyl CoA dehydrogenase  linoleic coenzyme A | FAD + Linoleic coenzyme A <-> FADH2 + Trans cis cis octadeca 2 9 12 trienoyl CoA + 2 H+ | cytosol | - | - | -
3 hydroxyacyl CoA dehydratase  3 hydroxy  7Z 10Z  hexadec dienyl CoA | 3-hydroxy-(7Z,10Z)-hexadecadienoyl-CoA <-> H2O + Trans cis cis hexadeca 2 7 10 trienoyl CoA | cytosol | - | k141_77_112 | -
Acyl CoA dehydrogenase  cis cis hexadec 7 10 dienoyl CoA | FAD + Cis cis hexadec 7 10 dienoyl CoA <-> FADH2 + Trans cis cis hexadeca 2 7 10 trienoyl CoA | cytosol | - | - | -
3 hydroxyacyl CoA dehydratase  3 hydroxy  5Z 8Z  tetradec dienyl CoA | S 3 hydroxy 5Z 8Z tetradecedienyl CoA <-> H2O + Trans cis cis tetradec 2 5 8 trienoyl CoA | cytosol | - | k141_77_112 | -
Acyl CoA dehydrogenase  cis cis tetradec 5 8 dienoyl CoA | FAD + Cis cis tetradec 5 8 dienoyl CoA <-> FADH2 + Trans cis cis tetradec 2 5 8 trienoyl CoA | cytosol | - | - | -
3 hydroxyacyl CoA dehydratase  3 hydroxy  6Z  dodedecenyl CoA | S 3 hydroxy 6Z dodedecenyl CoA <-> Trans cis dodedec 2 6 dienoyl CoA + H2O | cytosol | - | k141_77_112 | -
3 hydroxyacyl CoA dehydratase  3 hydroxy  4Z  decenyl CoA | 3 Hydroxy 4Z decenoyl CoA <-> 2 trans 4 cis decadienoyl CoA + H2O | cytosol | - | k141_77_112 | -
2 4 dienoyl CoA reductase | 2 trans 4 cis decadienoyl CoA + H+ + NADPH -> Trans-Dec-2-enoyl-CoA + NADP+ | cytosol | - | k141_31_12 | -
Acyl CoA dehydrogenase  4 cis decenoyl CoA | 4 cis decenoyl CoA + FAD + 2 H+ <-> 2 trans 4 cis decadienoyl CoA + FADH2 | cytosol | - | - | -
Fatty acid  CoA ligase  tetradecenoate | ATP + CoA + Tetradecenoate (n-C14:1) -> AMP + Diphosphate + Tetradecenoyl-CoA (n-C14:1CoA) | cytosol | 6.2.1.3 | k141_112_21 or k141_91_49 | -
Fatty acid CoA ligase  octadecenoate transport via vectoral Co A coupling | ATP [cytosol] + CoA [cytosol] + H+ [periplasm] + Vaccenic acid [periplasm] -> AMP [cytosol] + H+ [cytosol] + Diphosphate [cytosol] + Vaccenyl coenzyme A [cytosol] | several | - | k141_112_21 or k141_91_49 | -
Fatty acid CoA ligase  linoleic acid transport via vectoral Co A coupling | ATP [cytosol] + CoA [cytosol] + H+ [periplasm] + Linoleic acid (all cis C18:2) n-6 [periplasm] -> AMP [cytosol] + H+ [cytosol] + Linoleic coenzyme A [cytosol] + Diphosphate [cytosol] | several | - | k141_112_21 or k141_91_49 | -
Fatty acid  CoA ligase  hexanoate | ATP + CoA + Hexanoate (n-C6:0) -> AMP + Hexanoyl-CoA (n-C6:0CoA) + Diphosphate | cytosol | - | k141_112_21 or k141_91_49 | -
FAO10 | ATP + 9 CoA + 7 FAD + 8 H2O + 8 NAD+ + Octadecenoate (n-C18:1) -> 9 Acetyl-CoA + AMP + 7 FADH2 + 8 H+ + 8 NADH + Diphosphate | cytosol | - | k141_77_113 | -
FAO11 | ATP + 8 CoA + 6 FAD + 7 H2O + Hexadecenoate (n-C16:1) + 7 NAD+ -> 8 Acetyl-CoA + AMP + 6 FADH2 + 7 H+ + 7 NADH + Diphosphate | cytosol | - | k141_77_113 | -
Fatty acid synthase  n C140 | Dodecanoate (n-C12:0) + 3 H+ + Malonyl CoA + 2 NADPH -> CO2 + CoA + H2O + 2 NADP+ + Tetradecanoate (n-C14:0) | cytosol | 2.3.1.85 | k141_106_45 | -
Fatty acid oxidation (tetradecanoate) | ATP + 7 CoA + 6 FAD + 6 H2O + 6 NAD+ + Tetradecanoate (n-C14:0) -> 7 Acetyl-CoA + AMP + 6 FADH2 + 6 H+ + 6 NADH + Diphosphate | cytosol | - | k141_77_113 | -
3 hydroxyacyl CoA dehydrogenase  3 oxo  11Z  octadecenyl CoA | 3 hydroxy 11Z octadecenyl CoA + NAD+ -> 3 oxo 11Z octadecenyl CoA + H+ + NADH | cytosol | - | - | -
Acetyl CoA C acyltransferase  cis hexadec 9 enoyl CoA | 3 oxo 11Z octadecenyl CoA + CoA -> Acetyl-CoA + Hexadecenoyl-CoA (n-C16:1CoA) | cytosol | - | k141_77_111 | -
3 hydroxyacyl CoA dehydrogenase  3 oxo  9Z  hexadecenyl CoA | S 3 hydroxy 9Z hexadecenyl CoA + NAD+ -> 3 oxo 9Z hexadecenyl CoA + H+ + NADH | cytosol | - | - | -
Acetyl CoA C acyltransferase  cis tetradec 7 enoyl CoA | 3 oxo 9Z hexadecenyl CoA + CoA -> Acetyl-CoA + Tetradecenoyl-CoA (n-C14:1CoA) | cytosol | - | k141_77_111 | -
3 hydroxyacyl CoA dehydrogenase  3 oxo  7Z  tetradecenyl CoA | S 3 hydroxy 7Z tetradecenyl CoA + NAD+ -> 3 oxo 7Z tetradecenyl CoA + H+ + NADH | cytosol | - | - | -
Acetyl CoA C acyltransferase  cis dodedec 5 enoyl CoA  C121d5 | 3 oxo 7Z tetradecenyl CoA + CoA -> Acetyl-CoA + Cis dodedec 5 enoyl CoA | cytosol | - | k141_77_111 | -
3 hydroxyacyl CoA dehydrogenase  3 oxo  5Z  dodedecenyl CoA | S 3 hydroxy 5Z dodedecenyl CoA + NAD+ -> 3 oxo 5Z dodedecenyl CoA + H+ + NADH | cytosol | - | - | -
Acetyl CoA C acyltransferase  cis dec 3 enoyl CoA  C101d3 | 3 oxo 5Z dodedecenyl CoA + CoA -> Acetyl-CoA + 1-decanoyl-CoA | cytosol | - | k141_77_111 | -
Decenyl coa cis trans isomerization  cis dec 3 enoyl CoA | 1-decanoyl-CoA -> Trans-Dec-2-enoyl-CoA + H+ | cytosol | - | - | -
3 hydroxyacyl CoA dehydrogenase  3 oxo  9Z  octadecenyl CoA | S 3 hydroxy 9Z octadecenyl CoA + NAD+ -> 3 oxo 9Z octadecenyl CoA + H+ + NADH | cytosol | - | - | -
Acetyl CoA C acyltransferase  cis hexadec 7 enoyl CoA | 3 oxo 9Z octadecenyl CoA + CoA -> Acetyl-CoA + Cis hexadec 7 enoyl CoA | cytosol | - | k141_77_111 | -
3 hydroxyacyl CoA dehydrogenase  3 oxo  7Z  hexadecenyl CoA | S 3 hydroxy 7Z hexadecenyl CoA + NAD+ -> 3 oxo 7Z hexadecenyl CoA + H+ + NADH | cytosol | - | - | -
Acetyl CoA C acyltransferase  cis tetradec 5 enoyl CoA | 3 oxo 7Z hexadecenyl CoA + CoA -> Acetyl-CoA + Cis tetradec 5 enoyl CoATetradecenoyl CoA n C141d5CoA | cytosol | - | k141_77_111 | -
3 hydroxyacyl CoA dehydrogenase  3 oxo  5Z  tetradecenyl CoA | 3-hydroxy-(5Z)-dodecenoyl-CoA + NAD+ -> 3 oxo 5Z tetradecenyl CoA + H+ + NADH | cytosol | - | - | -
Acetyl CoA C acyltransferase  cis dodedec 3 enoyl CoA  C121d3 | 3 oxo 5Z tetradecenyl CoA + CoA -> Acetyl-CoA + Cis dodedec 3 enoyl CoAdodedecenoyl CoA n C121d3CoA | cytosol | - | k141_77_111 | -
Dodecenyl coa cis trans isomerization  cis dodec 3 enoyl CoA | Cis dodedec 3 enoyl CoAdodedecenoyl CoA n C121d3CoA -> Trans-Dodec-2-enoyl-CoA | cytosol | - | - | -
3 hydroxyacyl CoA dehydrogenase  3 oxo  9Z 12Z  octadec dienyl CoA | S 3 hydroxy 9Z 12Z octadecedienyl CoA + NAD+ -> 3 oxo 9Z 12Z octadec dienyl CoA + H+ + NADH | cytosol | - | - | -
Acetyl CoA C acyltransferase  cis cis hexadec 7 10 dienoyl CoA | 3 oxo 9Z 12Z octadec dienyl CoA + CoA -> Acetyl-CoA + Cis cis hexadec 7 10 dienoyl CoA | cytosol | - | k141_77_111 | -
3 hydroxyacyl CoA dehydrogenase  3 oxo  7Z 10Z  hexadec dienyl CoA | 3-hydroxy-(7Z,10Z)-hexadecadienoyl-CoA + NAD+ -> 3-oxo-(7Z,10Z)-hexadecadienoyl-CoA + H+ + NADH | cytosol | - | - | -
Acetyl CoA C acyltransferase  cis cis tetradec 5 8 dienoyl CoA | 3-oxo-(7Z,10Z)-hexadecadienoyl-CoA + CoA -> Acetyl-CoA + Cis cis tetradec 5 8 dienoyl CoA | cytosol | - | k141_77_111 | -
3 hydroxyacyl CoA dehydrogenase  3 oxo  5Z 8Z  tetradec dienyl CoA | S 3 hydroxy 5Z 8Z tetradecedienyl CoA + NAD+ -> 3 oxo 5Z 8Z tetradec dienyl CoA + H+ + NADH | cytosol | - | - | -
Acetyl CoA C acyltransferase  cis cis dodedec 3 6 dienoyl CoA | 3 oxo 5Z 8Z tetradec dienyl CoA + CoA -> Acetyl-CoA + Cis cis dodedec 3 6 dienoyl CoA | cytosol | - | k141_77_111 | -
Cis trans isomerization  cis trans isomerization  3Z 6Z dodec dienoyl CoA | Cis cis dodedec 3 6 dienoyl CoA -> Trans cis dodedec 2 6 dienoyl CoA | cytosol | - | - | -
3 hydroxyacyl CoA dehydrogenase  3 oxo  6Z  dodedecenyl CoA | S 3 hydroxy 6Z dodedecenyl CoA + NAD+ -> 3 oxo 6Z dodedecenyl CoA + H+ + NADH | cytosol | - | - | -
Acetyl CoA C acyltransferase  4 cis decenoyl CoA | 3 oxo 6Z dodedecenyl CoA + CoA -> Acetyl-CoA + 4 cis decenoyl CoA | cytosol | - | k141_77_111 | -
3 hydroxyacyl CoA dehydrogenase  3 oxo  4Z  decenyl CoA | 3 Hydroxy 4Z decenoyl CoA + NAD+ -> 3 oxo 4Z decenoyl CoA + H+ + NADH | cytosol | - | - | -
Long-Chain-Fatty-Acid Coenzyme A Ligase | ATP + CoA + Dodecanoate (n-C12:0) -> AMP + Dodecanoyl-CoA (n-C12:0CoA) + Diphosphate | cytosol | - | k141_112_21 or k141_91_49 | -
Acetyl CoA C acyltransferase  3 oxononaryl CoA | 3 Oxononanoyl CoA + CoA -> Acetyl-CoA + Heptanoyl-COA | cytosol | - | k141_77_111 | -
Acyl CoA dehydrogenase  heptanoyl CoA | FAD + Heptanoyl-COA + 2 H+ <-> FADH2 + Hep 2 enoyl CoA | cytosol | - | - | -
3 hydroxyacyl CoA dehydratase  3 hydroxyheptanoyl CoA | H2O + Hep 2 enoyl CoA <-> 3 Hydroxyheptanoyl CoA | cytosol | - | k141_77_112 | -
3 hydroxyacyl CoA dehydrogenase   3 oxoheptaryl CoA | 3 Hydroxyheptanoyl CoA + NAD+ -> 3 oxoheptanoyl CoA + H+ + NADH | cytosol | - | - | -
Acetyl CoA C acyltransferase  3 oxoheptaryl CoA | 3 oxoheptanoyl CoA + CoA -> Acetyl-CoA + Pentanoyl-CoA | cytosol | - | k141_77_111 | -
Fatty acid CoA thioesterase  pentanoate | H2O + Pentanoyl-CoA -> CoA + H+ + Pentanoate | cytosol | - | - | -
Fatty acid  CoA ligase  pentanoate | ATP + CoA + Pentanoate -> AMP + Diphosphate + Pentanoyl-CoA | cytosol | - | k141_112_21 or k141_91_49 | -
Acetyl CoA C acyltransferase  3 oxo 6 acetylthiohexanoyl CoA | 3 Oxo 6 acetylthiohexanoyl CoA + CoA -> 4 Acetylthiobutanoyl CoA + Acetyl-CoA | cytosol | - | k141_77_111 | -
Acyl CoA dehydrogenase  4 acetylthiobutanoyl CoA | 4 Acetylthiobutanoyl CoA + FAD + 2 H+ <-> 4 acetylthiobut 2 enoyl CoA + FADH2 | cytosol | - | - | -
3 hydroxyacyl CoA dehydratase  3 hydroxy 4 acetylthiobutanoyl CoA | 4 acetylthiobut 2 enoyl CoA + H2O <-> 3 Hydroxy 4 acetylthiobutanyl CoA | cytosol | - | k141_77_112 | -
Malonyl-CoA Decarboxylase cytoplasmic | H+ + Malonyl CoA -> Acetyl-CoA + CO2 | cytosol | 4.1.1.9 | k141_77_164 and k141_77_165 | -
PLIPA1E160 | H2O + Phosphatidylethanolamine (dihexadecanoyl, n-C16:0) -> 2-Acyl-sn-glycero-3-phosphoethanolamine (n-C16:0) + H+ + Hexadecanoate (n-C16:0) | cytosol | 3.1.1.32 | - | -
Fatty acid oxidation (n-C16:0) | ATP + 8 CoA + 7 FAD + 7 H2O + Hexadecanoate (n-C16:0) + 7 NAD+ -> 8 Acetyl-CoA + AMP + 7 FADH2 + 7 H+ + 7 NADH + Diphosphate | cytosol | - | k141_77_113 | -
PLIPA1E180 | H2O + Phosphatidylethanolamine (dioctadecanoyl, n-C18:0) -> 2-Acyl-sn-glycero-3-phosphoethanolamine (n-C18:0) + H+ + Octadecanoate (n-C18:0) | cytosol | 3.1.1.32 | - | -
Fatty acid oxidation (octadecanoate) | ATP + 9 CoA + 8 FAD + 8 H2O + 8 NAD+ + Octadecanoate (n-C18:0) -> 9 Acetyl-CoA + AMP + 8 FADH2 + 8 H+ + 8 NADH + Diphosphate | cytosol | - | k141_77_113 | -

Genes: k141_31_12, k141_77_112, k141_112_21, k141_91_49, k141_77_113, k141_106_45, k141_77_111, k141_77_164, k141_77_165